Fatty Acid Degradation in Octadecabacter temperatus
Subsystem of KBase model GCF_001187845.1, a genome-scale metabolic model of Octadecabacter temperatus. It holds 6 reactions and 8 genes.
The model file names no subsystems; reactions are grouped by the subsystem or pathway that their identifiers have in BiGG, VMH, KEGG or MetaCyc, so a group may be only a fragment of its pathway.

1. (S)-3-Hydroxybutanoyl-CoA:NAD+ oxidoreductase, EC 1.1.1.211, 1.1.1.35
   NAD + (S)-3-Hydroxybutyryl-CoA <=> NADH + H+ + Acetoacetyl-CoA  (cytosol)
   Genes: OSB_RS11220 and OSB_RS04230 and OSB_RS05880
   KEGG R01975

2. Acetyl-CoA:acetyl-CoA C-acetyltransferase, EC 2.3.1.9
   2 Acetyl-CoA <=> CoA + Acetoacetyl-CoA  (cytosol)
   Genes: (OSB_RS11215 and OSB_RS12880) or (OSB_RS11215 and OSB_RS12880)
   KEGG R00238

3. acyl-CoA dehydrogenase (octanoyl-CoA)
   NADH + H+ + (2E)-Octenoyl-CoA => NAD + Octanoyl-CoA  (cytosol)
   Genes: OSB_RS07805

4. acyl-CoA dehydrogenase (tetradecanoyl-CoA)
   NADH + H+ + (2E)-Tetradecenoyl-CoA => NAD + Myristoyl-CoA  (cytosol)
   Genes: OSB_RS07805

5. (S)-3-Hydroxybutanoyl-CoA 3-epimerase, EC 5.1.2.3
   (S)-3-Hydroxybutyryl-CoA <=> (R)-3-Hydroxybutanoyl-CoA  (cytosol)
   Genes: OSB_RS11220 and OSB_RS05880
   KEGG R03276

6. (S)-3-Hydroxybutanoyl-CoA hydro-lyase, EC 4.2.1.-, 4.2.1.17, 4.2.1.55
   (S)-3-Hydroxybutyryl-CoA <=> H2O + Crotonyl-CoA  (cytosol)
   Genes: OSB_RS07605 and OSB_RS05880 and OSB_RS08215
   KEGG R03026

Genes: OSB_RS11220, OSB_RS04230, OSB_RS05880, OSB_RS11215, OSB_RS12880, OSB_RS07805, OSB_RS07605, OSB_RS08215